KBase model GCF_000242635.2: Lipopolysaccharide biosynthesis
Organism: Solitalea canadensis DSM 3403
18 reactions and 14 genes.
The model file names no subsystems; reactions are grouped by the subsystem or pathway that their identifiers have in BiGG, VMH, KEGG or MetaCyc, so a group may be only a fragment of its pathway.

reaction | equation | compartment | EC | gene rule | PMID
rxn02331_c0: phosphoenolpyruvate:D-arabinose-5-phosphate C-(1-carboxyvinyl)transferase (phosphate-hydrolysing, 2-carboxy-2-oxoethyl-forming) | H2O + Phosphoenolpyruvate + D-Arabinose5-phosphate → Phosphate + 3-Deoxy-D-manno-octulosonate8-phosphate | cytosol | 2.5.1.55, 4.1.2.16 | SOLCA_RS09310 | -
rxn02404_c0: 3-Deoxy-D-manno-octulosonate-8-phosphate 8-phosphohydrolase | H2O + 3-Deoxy-D-manno-octulosonate8-phosphate → Phosphate + KDO | cytosol | 3.1.3.45 | SOLCA_RS04395 | -
rxn02405_c0: CTP:3-deoxy-D-manno-octulosonate cytidylyltransferase | CTP + KDO → PPi + H+ + CMP-KDO | cytosol | 2.7.7.38 | SOLCA_RS10305 and SOLCA_RS17500 | -
rxn03439_c0: CMP-3-deoxy-D-manno-oct-2-ulosonate:(KDO)-lipid IVA 3-deoxy-D-manno-oct-2-ulosonate transferase | CMP-KDO + KDO-lipid IV(A) ⇌ CMP + H+ + kdo2-lipid iva | cytosol | 2.4.99.13 | SOLCA_RS21935 | -
rxn06865_c0: Endotoxin Synthesis (lauroyl transferase) | kdo2-lipid iva + Dodecanoyl-ACP → Lauroyl-KDO2-lipid IV(A) + ACP | cytosol | 2.3.1.-, 2.3.1.241 | SOLCA_RS08995 and SOLCA_RS06340 | -
rxn06848_c0: Endotoxin Synthesis (myristoyl transferase) | Lauroyl-KDO2-lipid IV(A) + Myristoyl-ACP → kdo2-lipid a + ACP | cytosol | 2.3.1.- | - | -
rxn03182_c0: CMP-3-deoxy-D-manno-oct-2-ulosonate:lipid IVA 3-deoxy-D-manno-oct-2-ulosonate transferase | CMP-KDO + Lipid IV(A) ⇌ CMP + H+ + KDO-lipid IV(A) | cytosol | 2.4.99.12 | SOLCA_RS21935 | -
rxn06729_c0: (R)-3-Hydroxytetradecanoly-[acyl-carrier-protein]:UDP-N-acetyl-glucosamine 3-O-(3-hydroxytetradecanoyl)transferase | UDP-N-acetylglucosamine + H+ + HMA → UDP-3-O-(beta-hydroxymyristoyl)-N-acetylglucosamine + ACP | cytosol | 2.3.1.129 | SOLCA_RS20010 and SOLCA_RS07505 | -
rxn03146_c0: UDP-3-O-[(3R)-3-hydroxymyristoyl]-N-acetylglucosamine amidohydrolase | H2O + UDP-3-O-(beta-hydroxymyristoyl)-N-acetylglucosamine → Acetate + UDP-3-O-(beta-hydroxymyristoyl)-D-glucosamine | cytosol | 3.5.1.108 | - | -
rxn06723_c0: (3R)-3-hydroxymyristoyl-[acyl-carrier protein]:UDP-3-O-[(3R)-3-hydroxymyristoyl]-alpha-D-glucosamine N-acetyltransferase | UDP-3-O-(beta-hydroxymyristoyl)-D-glucosamine + HMA → UDP-2,3-bis(3-hydroxytetradecanoyl)glucosamine + ACP | cytosol | 2.3.1.191 | SOLCA_RS20020 | -
rxn03159_c0: UDP-2,3-bis(3-hydroxytetradecanoyl)glucosamine:2,3-bis-(3-hydroxytetradecanoyl)-alpha-D-glucosaminyl-1-phosphate 2,3-bis(3-hydroxytetradecanoyl)-glucosaminyltransferase | UDP-2,3-bis(3-hydroxytetradecanoyl)glucosamine + Lipid X ⇌ UDP + Lipid A disaccharide | cytosol | 2.4.1.182 | SOLCA_RS14015 | -
rxn03181_c0: ATP:2,3,2',3'-tetrakis(3-hydroxytetradecanoyl)-D-glucosaminyl-beta-D-1,6-glucosaminyl-alpha-phosphate 4-O'-phosphotransferase | ATP + Lipid A disaccharide ⇌ ADP + H+ + Lipid IV(A) | cytosol | 2.7.1.130 | SOLCA_RS14510 | -
rxn03130_c0: UDP-2,3-bis[(3R)-3-hydroxymyristoyl]-alpha-D-glucosamine 2,3-bis[(3R)-3-hydroxymyristoyl]-beta-D-glucosaminyl 1-phosphate phosphohydrolase | H2O + UDP-2,3-bis(3-hydroxytetradecanoyl)glucosamine → 2 H+ + UMP + Lipid X | cytosol | 3.6.1.54 | SOLCA_RS19645 | -
rxn03917_c0: D-glycero-beta-D-manno-heptose-7-phosphate aldose-ketose-isomerase | Sedoheptulose7-phosphate → D-Glycero-D-manno-heptose7-phosphate | cytosol | 5.3.1.28 | - | -
rxn03918_c0: ATP:D-glycero-beta-D-manno-heptose 7-phosphate 1-phosphotransferase | ATP + D-Glycero-D-manno-heptose7-phosphate → ADP + H+ + D-Glycero-D-manno-heptose1-7-bisphosphate | cytosol | 2.7.1.167 | - | -
rxn03919_c0: D-glycero-beta-D-manno-heptose 1,7-bisphosphate 7-phosphohydrolase | H2O + D-Glycero-D-manno-heptose1-7-bisphosphate → Phosphate + D-Glycero-D-manno-heptose1-phosphate | cytosol | 3.1.3.82 | SOLCA_RS10980 | -
rxn03916_c0: ATP:D-glycero-beta-D-manno-heptose 1-phosphate adenylyltransferase | ATP + D-Glycero-D-manno-heptose1-phosphate → PPi + ADP-D-glycero-D-manno-heptose | cytosol | 2.7.7.70 | - | -
rxn03511_c0: ADP-D-glycero-D-manno-heptose 6-epimerase | ADP-D-glycero-D-manno-heptose → ADP-L-glycero-D-manno-heptose | cytosol | 5.1.3.20 | - | -

Genes: SOLCA_RS14510, SOLCA_RS09310, SOLCA_RS04395, SOLCA_RS10980, SOLCA_RS14015, SOLCA_RS20020, SOLCA_RS10305, SOLCA_RS17500, SOLCA_RS08995, SOLCA_RS06340, SOLCA_RS21935, SOLCA_RS20010, SOLCA_RS07505, SOLCA_RS19645